One subsystem of AGORA2 Lachnospiraceae bacterium 9 1 43BFAA, a genome-scale metabolic model of Lachnospiraceae bacterium 9 1 43BFAA, version 2.01: 5 reactions and 1 gene.
Reactions are grouped by the subsystem they have in other AGORA2 strains.

1. Isoleucine Transaminase, EC 2.6.1.42
   2-Oxoglutarate + L-isoleucine ⇌ 3-methyl-2-oxopentanoate + L-glutamate  (cytoplasm)
   Genes: HMPREF0987_RS08805

2. 2-oxoisovalerate dehydrogenase (acylating; 3-methyl-2-oxopentanoate), EC 1.2.1.25
   3-methyl-2-oxopentanoate + CoA + NAD+ → 2-methylbutanoyl-CoA(4-) + CO2 + NADH  (cytoplasm)

3. Leucine Transaminase, EC 2.6.1.42, 2.6.1.6, 2.6.1.67
   2-Oxoglutarate + L-leucine ⇌ 4-methyl-2-oxopentanoate + L-glutamate  (cytoplasm)
   Genes: HMPREF0987_RS08805

4. 2-oxoisovalerate dehydrogenase (acylating; 4-methyl-2-oxopentaoate), EC 1.2.1.25
   4-methyl-2-oxopentanoate + CoA + NAD+ ⇌ CO2 + Isovaleryl-CoA + NADH  (cytoplasm)

5. Valine Transaminase, EC 2.6.1.42, 2.6.1.6
   2-Oxoglutarate + L-valine ⇌ 3-methyl-2-oxobutanoate + L-glutamate  (cytoplasm)
   Genes: HMPREF0987_RS08805

Subsystem: Valine, leucine, and isoleucine metabolism